A_ory_gurobi (Anna-cell/mimeco): Glyoxylate Metabolism
Organism: an organism or community that the file does not name
5 reactions and 3 genes.
The model file names no subsystems; reactions are grouped by the subsystem or pathway that their identifiers have in BiGG, VMH, KEGG or MetaCyc, so a group may be only a fragment of its pathway.

1. 4HGLSD, EC 1.2.1.88
   L 4 Hydroxyglutamate semialdehyde + H2O + NAD+ <-> L erythro 4 Hydroxyglutamate + 2 H+ + NADH  (cytosol)
   Rhea 31243, 31244; KEGG R05051; MetaNetX MNXR95015

2. Dehydroglycine Hydratase (DHGLYH)
   Dehydroglycine + H2O + H+ -> Glyoxylate + Ammonium  (cytosol)
   Genes: none (spontaneous)

3. Glycolate dehydrogenase (NAD) (GLYCLTDx), EC 1.1.1.26, 1.1.1.29, 1.1.1.79
   Glyoxylate + H+ + NADH -> Glycolate + NAD+  (cytosol)
   Genes: WP_006116471.1 or WP_089178827.1
   Rhea 18229, 18230; KEGG R00717; MetaNetX MNXR100331

4. Glycolate dehydrogenase (NADP) (GLYCLTDy), EC 1.1.1.79
   Glyoxylate + H+ + NADPH -> Glycolate + NADP+  (cytosol)
   Genes: WP_089178827.1 or WP_089179856.1
   Rhea 10992, 10993; KEGG R00465; MetaNetX MNXR100332

5. Glycerate kinase (GLYCK), EC 2.7.1.31
   ATP + (R)-Glycerate -> 3-Phospho-D-glycerate + ADP + H+  (cytosol)
   Rhea 23516, 23517; KEGG R01514; MetaNetX MNXR100328